One subsystem of Staphylococcus aureus subsp. aureus N315 SEED model (ModelSEED/ProjectNotebooks), a genome-scale metabolic model of Staphylococcus aureus subsp. aureus N315: 3 reactions and 3 genes.
The model file names no subsystems; reactions are grouped by the subsystem or pathway that their identifiers have in BiGG, VMH, KEGG or MetaCyc, so a group may be only a fragment of its pathway.

reaction | equation | compartment | EC | gene rule | PMID
Carbonic acid hydro-lyase | H+ + H2CO3 <=> H2O + CO2 | cytosol | 4.2.1.1 | peg.2372 | -
ammonium-hydroxide:NADP+ oxidoreductase | 3 NADH + 5 H+ + Nitrite => 2 H2O + 3 NAD + NH3 | cytosol | 1.7.1.4 | (peg.2273) or (peg.2272) | -
ammonium-hydroxide:NAD(P)+ oxidoreductase | 3 NADPH + 5 H+ + Nitrite => 2 H2O + 3 NADP + NH3 | cytosol | 1.7.1.4 | (peg.2273) or (peg.2272) | -

Subsystem: Nitrogen metabolism